AGORA2 Eubacterium hallii DSM 3353: Glutamate metabolism
Organism: Eubacterium hallii DSM 3353
6 reactions and 12 genes.

- D-Glutamate <-> L-glutamate in the cytosol. glutamate racemase (EC 5.1.1.3), encoded by 411469.3.1975.peg.
- ATP + L-glutamate + Ammonium -> ADP + L-glutamine + H+ + phosphate in the cytosol. Glutamine Synthetase (EC 6.3.1.2), encoded by 411469.3.1329_19.peg or 411469.3.2386_18.peg.
- 2 L-glutamate + NADP+ <-> 2-Oxoglutarate + L-glutamine + H+ + NADPH in the cytosol. L-Glutamate:NADP+ oxidoreductase (transaminating) (EC 1.4.1.13), encoded by (411469.3.peg.1757 and 411469.3.peg.230) or (411469.3.peg.1757 and 411469.3.peg.230 and 411469.3.peg.239 and 411469.3.peg.240).
- L-glutamate + H2O + NADP+ <-> 2-Oxoglutarate + H+ + NADPH + Ammonium in the cytosol. glutamate dehydrogenase (NADP) (EC 1.4.1.4), encoded by 411469.3.751_8.peg.
- 2-Oxoglutarate + L-glutamine + H+ + NADH -> 2 L-glutamate + NAD+ in the cytosol. glutamate synthase (NADH2) (EC 1.4.1.13), encoded by 411469.3.1757_2.peg or 411469.3.230_1.peg or 411469.3.239_1.peg or 411469.3.240_2.peg.
- 2-Oxoglutarate + L-glutamine + H+ + NADPH -> 2 L-glutamate + NADP+ in the cytosol. glutamate synthase (NADPH) (EC 1.4.1.13), encoded by 411469.3.peg.1757 or 411469.3.peg.230 or 411469.3.peg.239 or 411469.3.peg.240.

Genes: 411469.3.1329_19.peg, 411469.3.2386_18.peg, 411469.3.751_8.peg, 411469.3.peg.1757, 411469.3.peg.230, 411469.3.peg.239, 411469.3.peg.240, 411469.3.1975.peg, 411469.3.1757_2.peg, 411469.3.230_1.peg, 411469.3.239_1.peg, 411469.3.240_2.peg